# Cardiolipin Biosynthesis CL(10:0/10:0/14:0/a-15:0) (SMP0175417, PW177109)

Organism: Homo sapiens
Category: Metabolic

## Summary
Cardiolipin (CL) is an important component of the inner mitochondrial membrane where it constitutes about 20% of the total lipid composition. It is essential for the optimal function of numerous enzymes that are involved in mitochondrial energy metabolism (Wikipedia). Cardiolipin biosynthesis occurs mainly in the mitochondria, but there also exists an alternative synthesis route for CDP-diacylglycerol that takes place in the endoplasmic reticulum. This second route may supplement this pathway. All membrane-localized enzymes are coloured dark green in the image. First, dihydroxyacetone phosphate (or glycerone phosphate) from glycolysis is used by the cytosolic enzyme glycerol-3-phosphate dehydrogenase [NAD(+)] to synthesize sn-glycerol 3-phosphate. Second, the mitochondrial outer membrane enzyme glycerol-3-phosphate acyltransferase esterifies an acyl-group to the sn-1 position of sn-glycerol 3-phosphate to form 1-acyl-sn-glycerol 3-phosphate (lysophosphatidic acid or LPA). Third, the enzyme 1-acyl-sn-glycerol-3-phosphate acyltransferase converts LPA into phosphatidic acid (PA or 1,2-diacyl-sn-glycerol 3-phosphate) by esterifying an acyl-group to the sn-2 position of the glycerol backbone. PA is then transferred to the inner mitochondrial membrane to continue cardiolipin synthesis. Fourth, magnesium-dependent phosphatidate cytidylyltransferase catalyzes the conversion of PA into CDP-diacylglycerol. Fifth, CDP-diacylglycerol--glycerol-3-phosphate 3-phosphatidyltransferase synthesizes phosphatidylglycerophosphate (PGP). Sixth, phosphatidylglycerophosphatase and protein-tyrosine phosphatase dephosphorylates PGP to form phosphatidylglycerol (PG). Last, cardiolipin synthase catalyzes the synthesis of cardiolipin by transferring a phosphatidyl group from a second CDP-diacylglycerol to PG. It requires a divalent metal cation cofactor.

## Reactions among these elements
1. Dihydroxyacetone phosphate + NADH => Glycerol 3-phosphate + NAD; catalyst: Glycerol-3-phosphate dehydrogenase [NAD(+)], cytoplasmic (GPD1)
2. Decanoyl-CoA + Glycerol 3-phosphate => Coenzyme A + LysoPA(10:0/0:0); catalyst: Glycerol-3-phosphate acyltransferase (GPAM), glycerol-3-phosphate acyltransferase
3. LysoPA(10:0/0:0) + Decanoyl-CoA => Coenzyme A + PA(10:0/10:0); catalyst: 1-Acyl-sn-glycerol-3-phosphate acyltransferase epsilon

## Proteins
Glycerol-3-phosphate dehydrogenase [NAD(+)], cytoplasmic (GPD1, P21695); 1-Acyl-sn-glycerol-3-phosphate acyltransferase epsilon (AGPAT5, Q9NUQ2); Phosphatidate cytidylyltransferase 2 (CDS2, O95674); CDP-diacylglycerol--glycerol-3-phosphate 3-phosphatidyltransferase, mitochondrial (PGS1, Q32NB8); Phosphatidylglycerophosphatase and protein-tyrosine phosphatase 1 (PTPMT1, Q8WUK0); Cardiolipin synthase (CRLS1, Q9UJA2); Glycerol-3-phosphate acyltransferase

## Genes in the diagram
GPAM

## Metabolites
CDP-DG(10:0/10:0); Coenzyme A; Cytidine monophosphate; Cytidine triphosphate; Decanoyl-CoA; Dihydroxyacetone phosphate; Glycerol 3-phosphate; Hydrogen Ion; LysoPA(10:0/0:0); NAD; NADH; PA(10:0/10:0); PG(16:0/16:0); PGP(10:0/10:0); Phosphate; Pyrophosphate; Water

## References
PMID 16678169, PMID 21173190, PMID 22409430, PMID 18238778, PMID 16460752, PMID 24549054, PMID 7772607, PMID 14702039, PMID 17974005